One subsystem of Vibrio_parahaemolyticus_RIMD_2210633_SEED_model (yw595/SEED), a genome-scale metabolic model of Vibrio parahaemolyticus RIMD 2210633: 9 reactions and 15 genes.

1. (S)-3-Hydroxy-3-methylglutaryl-CoA hydro-lyase, EC 4.2.1.18
   HMG-CoA <=> H2O + 3-Methylglutaconyl-CoA  (cytosol)
   Genes: (peg.3696) or (peg.4207)

2. 3-Methylcrotonoyl-CoA:carbon-dioxide ligase (ADP-forming), EC 6.4.1.4
   ATP + H2CO3 + Dimethylacryloyl-CoA <=> ADP + Phosphate + H+ + 3-Methylglutaconyl-CoA  (cytosol)
   Genes: (peg.3697) or (peg.4206) or (peg.4208)

3. L-Leucine:2-oxoglutarate aminotransferase, EC 2.6.1.6
   2-Oxoglutarate + L-Leucine <=> L-Glutamate + 4MOP  (cytosol)
   Genes: peg.3060

4. rxn07432, EC 1.2.4.4
   TPP + H+ + 4MOP => CO2 + 3-Methyl-1-hydroxybutyl-TPP  (cytosol)
   Genes: peg.3726 and peg.3727

5. rxn07433, EC 1.2.4.4
   Lipoamide + 3-Methyl-1-hydroxybutyl-TPP <=> TPP + S-(3-Methylbutanoyl)-dihydrolipoamide-E  (cytosol)
   Genes: peg.3726 and peg.3727

6. 3-methylbutanoyl-CoA:enzyme N6-(dihydrolipoyl)lysine, EC 2.3.1.168
   Dihydrolipoamide + Isovaleryl-CoA <=> CoA + S-(3-Methylbutanoyl)-dihydrolipoamide-E  (cytosol)
   Genes: peg.4960

7. 3-Methylbutanoyl-CoA:(acceptor) 2,3-oxidoreductase, EC 1.3.99.3
   FAD + Isovaleryl-CoA <=> FADH2 + Dimethylacryloyl-CoA  (cytosol)
   Genes: (peg.3698) or (peg.4205)

8. (S)-3-Hydroxy-3-methylglutaryl-CoA acetoacetate-lyase, EC 4.1.3.4
   HMG-CoA <=> Acetyl-CoA + Acetoacetate  (cytosol)
   Genes: (peg.3695) or (peg.4209)

9. Acetoacetate:CoA ligase (AMP-forming), EC 6.2.1.16
   ATP + CoA + H+ + Acetoacetate => PPi + AMP + Acetoacetyl-CoA  (cytosol)
   Genes: (peg.3655) or (peg.4238)

Subsystem: Leucine Degradation and HMG-CoA Metabolism